Path2Models BMID000000141851: Novobiocin biosynthesis
Organism: Opitutus terrae (strain DSM 11246 / PB90-1)
2 reactions and 5 genes.
The model assigns no subsystems; reactions are grouped by the KEGG pathway of their KEGG reaction, so a group may be only a fragment of its pathway. Arrows are two-way because the pipeline did not curate directions.

1. L-tyrosine:2-oxoglutarate aminotransferase (MNXR32524_i), EC 2.6.1.1, 2.6.1.5, 2.6.1.57, 2.6.1.9
   2-oxoglutarate + L-tyrosine zwitterion ⇌ 3-(4-hydroxyphenyl)pyruvate + L-glutamate  (intracellular)
   Genes: Oter_3740 or Oter_0189 or Oter_1594 or MetaCyc_GHBR_775_MONOMER

2. Prephenate:NAD+ oxidoreductase(decarboxylating) (MNXR4402_i), EC 1.3.1.12, 1.3.1.43, 1.3.1.52
   prephenate + NAD(+) ⇌ NADH(2-) + CO(2) + 3-(4-hydroxyphenyl)pyruvate  (intracellular)
   Genes: MetaCyc_GHBR_2157_MONOMER

Genes: Oter_3740, Oter_0189, Oter_1594, MetaCyc_GHBR_775_MONOMER, MetaCyc_GHBR_2157_MONOMER